One subsystem of AGORA2 Escherichia coli FDA507, a genome-scale metabolic model of Escherichia coli FDA507, version 2.01: 1140 reactions (part 5 of 6).

- 3-(n-Morpholino)Propanesulfonic Acid [extracellular space] <-> 3-(n-Morpholino)Propanesulfonic Acid [periplasm]. 3-(n-Morpholino)Propanesulfonic Acid diffusion extracellular to periplasm, no gene assigned.
- ATP [cytosol] + H2O [cytosol] + 3-(n-Morpholino)Propanesulfonic Acid [periplasm] -> ADP [cytosol] + H+ [cytosol] + 3-(n-Morpholino)Propanesulfonic Acid [cytosol] + phosphate [cytosol]. MOPS transport via ABC system, periplasmatic, no gene assigned.
- Menaquinone 7 [cytosol] -> Menaquinone 7 [periplasm]. Menaquinone 7 secretion, periplasmatic, no gene assigned.
- Menaquinone 7 [extracellular space] <-> Menaquinone 7 [periplasm]. Menaquinone 7 diffusion extracellular to periplasm, no gene assigned.
- Morphine 3-Glucuronide [extracellular space] <-> Morphine 3-Glucuronide [periplasm]. Morphine 3-Glucuronide diffusion extracellular to periplasm, no gene assigned.
- H+ [periplasm] + Morphine 3-Glucuronide [periplasm] -> H+ [cytosol] + Morphine 3-Glucuronide [cytosol]. Glucuronate transport in via proton symport Morphine 3-Glucuronide, periplasmatic, no gene assigned.
- Morphine 6-Glucuronide [extracellular space] <-> Morphine 6-Glucuronide [periplasm]. Morphine 6-Glucuronide diffusion extracellular to periplasm, no gene assigned.
- H+ [periplasm] + Morphine 6-Glucuronide [periplasm] -> H+ [cytosol] + Morphine 6-Glucuronide [cytosol]. Glucuronate transport in via proton symport Morphine 6-Glucuronide, periplasmatic, no gene assigned.
- Morphine [cytosol] -> Morphine [periplasm]. beta-glucuronidase reaction product export Morphine, periplasmatic, no gene assigned.
- Morphine [extracellular space] <-> Morphine [periplasm]. Morphine diffusion extracellular to periplasm, no gene assigned.
- methanesulfonate [extracellular space] <-> methanesulfonate [periplasm]. methanesulfonate diffusion extracellular to periplasm, no gene assigned.
- ATP [cytosol] + H2O [cytosol] + methanesulfonate [periplasm] -> ADP [cytosol] + H+ [cytosol] + methanesulfonate [cytosol] + phosphate [cytosol]. methanesulfonate transport via ABC system (periplasm), periplasmatic, no gene assigned.
- 5-Methyltetrahydrofolate [cytosol] -> 5-Methyltetrahydrofolate [periplasm]. Transport of Thf, Extracellular , periplasmatic, no gene assigned.
- Metronidazole Beta-D-Glucuronide [extracellular space] <-> Metronidazole Beta-D-Glucuronide [periplasm]. Metronidazole Beta-D-Glucuronide diffusion extracellular to periplasm, no gene assigned.
- H+ [periplasm] + Metronidazole Beta-D-Glucuronide [periplasm] -> H+ [cytosol] + Metronidazole Beta-D-Glucuronide [cytosol]. Glucuronate transport in via proton symport Metronidazole Beta-D-Glucuronide, periplasmatic, no gene assigned.
- Metronidazole [cytosol] -> Metronidazole [periplasm]. beta-glucuronidase reaction product export Metronidazole, periplasmatic, no gene assigned.
- Metronidazole [extracellular space] <-> Metronidazole [periplasm]. Metronidazole diffusion extracellular to periplasm, no gene assigned.
- Sodium [extracellular space] <-> Sodium [periplasm]. Sodium diffusion extracellular to periplasm, no gene assigned.
- H+ [cytosol] + Nicotinate [cytosol] <-> H+ [periplasm] + Nicotinate [periplasm]. Nicotinic acid transport by proton symport reversible, periplasmatic, no gene assigned.
- Nicotinate [extracellular space] <-> Nicotinate [periplasm]. Nicotinate diffusion extracellular to periplasm, no gene assigned.
- H+ [periplasm] + Sodium [cytosol] <-> H+ [cytosol] + Sodium [periplasm]. Sodium Proton Antiporter (H:Na Is 1:1), periplasmatic, no gene assigned.
- H+ [cytosol] + Nicotinamide [cytosol] <-> H+ [periplasm] + Nicotinamide [periplasm]. Nicotinamide transport by proton symport reversible, periplasmatic, no gene assigned.
- Nicotinamide [extracellular space] <-> Nicotinamide [periplasm]. Nicotinamide diffusion extracellular to periplasm, no gene assigned.
- Nitrosochloramphenicol [extracellular space] <-> Nitrosochloramphenicol [periplasm]. Nitrosochloramphenicol diffusion extracellular to periplasm, no gene assigned.
- Ammonium [periplasm] <-> Ammonium [cytosol]. Transport of Ammonium ion, periplasmatic, no gene assigned.
- Ammonium [extracellular space] <-> Ammonium [periplasm]. Ammonium diffusion extracellular to periplasm, no gene assigned.
- NMN [extracellular space] <-> NMN [periplasm]. NMN diffusion extracellular to periplasm, no gene assigned.
- NMN [periplasm] -> NMN [cytosol]. NMN permease, periplasmatic, no gene assigned.
- Nitrite [extracellular space] <-> Nitrite [periplasm]. Nitrite diffusion extracellular to periplasm, no gene assigned.
- H+ [periplasm] + Nitrite [periplasm] -> H+ [cytosol] + Nitrite [cytosol]. nitrite transport in via proton symport, irreversible, periplasmatic, no gene assigned.
- Nitrite [cytosol] + Nitrate [periplasm] -> Nitrite [periplasm] + Nitrate [cytosol]. nitrate transport in via nitrite antiport, periplasmatic, no gene assigned.
- Nitrate [extracellular space] <-> Nitrate [periplasm]. Nitrate diffusion extracellular to periplasm, no gene assigned.
- ATP [cytosol] + H2O [cytosol] + Nitrate [periplasm] -> ADP [cytosol] + H+ [cytosol] + Nitrate [cytosol] + phosphate [cytosol]. nitrate transport via ABC system, periplasmatic (EC 3.6.3.26), no gene assigned.
- H+ [periplasm] + Nitrate [periplasm] -> H+ [cytosol] + Nitrate [cytosol]. nitrate transport in via proton symport, periplasmatic, no gene assigned.
- Nisoldipine (M5) Glucuronide [extracellular space] <-> Nisoldipine (M5) Glucuronide [periplasm]. Nisoldipine (M5) Glucuronide diffusion extracellular to periplasm, no gene assigned.
- H+ [periplasm] + Nisoldipine (M5) Glucuronide [periplasm] -> H+ [cytosol] + Nisoldipine (M5) Glucuronide [cytosol]. Glucuronate transport in via proton symport Nisoldipine (M5) Glucuronide, periplasmatic, no gene assigned.
- Nisoldipine (M5) [cytosol] -> Nisoldipine (M5) [periplasm]. beta-glucuronidase reaction product export Nisoldipine (M5), periplasmatic, no gene assigned.
- Nisoldipine (M5) [extracellular space] <-> Nisoldipine (M5) [periplasm]. Nisoldipine (M5) diffusion extracellular to periplasm, no gene assigned.
- Norverapamil Glucuronide [extracellular space] <-> Norverapamil Glucuronide [periplasm]. Norverapamil Glucuronide diffusion extracellular to periplasm, no gene assigned.
- H+ [periplasm] + Norverapamil Glucuronide [periplasm] -> H+ [cytosol] + Norverapamil Glucuronide [cytosol]. Glucuronate transport in via proton symport Norverapamil Glucuronide, periplasmatic, no gene assigned.
- Norverapamil [extracellular space] <-> Norverapamil [periplasm]. Norverapamil diffusion extracellular to periplasm, no gene assigned.
- Nitrazepam, Benzalin, Neozepam [extracellular space] <-> Nitrazepam, Benzalin, Neozepam [periplasm]. Nitrazepam, Benzalin, Neozepam diffusion extracellular to periplasm, no gene assigned.
- N-Hydroxylated Phenacetin Glucuronide [extracellular space] <-> N-Hydroxylated Phenacetin Glucuronide [periplasm]. N-Hydroxylated Phenacetin Glucuronide diffusion extracellular to periplasm, no gene assigned.
- N-Hydroxylated Phenacetin Glucuronide [periplasm] + H+ [periplasm] -> N-Hydroxylated Phenacetin Glucuronide [cytosol] + H+ [cytosol]. Glucuronate transport in via proton symport N-Hydroxylated Phenacetin Glucuronide, periplasmatic, no gene assigned.
- N-Hydroxylated Phenacetin [cytosol] -> N-Hydroxylated Phenacetin [periplasm]. beta-glucuronidase reaction product export N-Hydroxylated Phenacetin, periplasmatic, no gene assigned.
- N-Hydroxylated Phenacetin [extracellular space] <-> N-Hydroxylated Phenacetin [periplasm]. N-Hydroxylated Phenacetin diffusion extracellular to periplasm, no gene assigned.
- O2 [periplasm] -> O2 [cytosol]. O2 transport in via diffusion, periplasmatic, no gene assigned.
- O2 [extracellular space] <-> O2 [periplasm]. O2 diffusion extracellular to periplasm, no gene assigned.
- octadecanoate (n-C18:0) [extracellular space] <-> octadecanoate (n-C18:0) [periplasm]. octadecanoate (n-C18:0) diffusion extracellular to periplasm, no gene assigned.
- H+ [periplasm] + octadecanoate (n-C18:0) [periplasm] -> H+ [cytosol] + octadecanoate (n-C18:0) [cytosol]. Octadecanoate transport via proton symport, periplasmatic, no gene assigned.
- O-Desmethylepigalantamine Glucuronide [extracellular space] <-> O-Desmethylepigalantamine Glucuronide [periplasm]. O-Desmethylepigalantamine Glucuronide diffusion extracellular to periplasm, no gene assigned.
- H+ [periplasm] + O-Desmethylepigalantamine Glucuronide [periplasm] -> H+ [cytosol] + O-Desmethylepigalantamine Glucuronide [cytosol]. Glucuronate transport in via proton symport O-Desmethylepigalantamine Glucuronide, periplasmatic, no gene assigned.
- O-Desmethylepigalantamine [cytosol] -> O-Desmethylepigalantamine [periplasm]. beta-glucuronidase reaction product export O-Desmethylepigalantamine, periplasmatic, no gene assigned.
- O-Desmethylepigalantamine [extracellular space] <-> O-Desmethylepigalantamine [periplasm]. O-Desmethylepigalantamine diffusion extracellular to periplasm, no gene assigned.
- O-Desmethylgalantamine Glucuronide [extracellular space] <-> O-Desmethylgalantamine Glucuronide [periplasm]. O-Desmethylgalantamine Glucuronide diffusion extracellular to periplasm, no gene assigned.
- H+ [periplasm] + O-Desmethylgalantamine Glucuronide [periplasm] -> H+ [cytosol] + O-Desmethylgalantamine Glucuronide [cytosol]. Glucuronate transport in via proton symport O-Desmethylgalantamine Glucuronide, periplasmatic, no gene assigned.
- O-Desmethylgalantamine [cytosol] -> O-Desmethylgalantamine [periplasm]. beta-glucuronidase reaction product export O-Desmethylgalantamine, periplasmatic, no gene assigned.
- O-Desmethylgalantamine [extracellular space] <-> O-Desmethylgalantamine [periplasm]. O-Desmethylgalantamine diffusion extracellular to periplasm, no gene assigned.
- Etravarine Monohydroxylated Glucuronide (M7) [extracellular space] <-> Etravarine Monohydroxylated Glucuronide (M7) [periplasm]. Etravarine Monohydroxylated Glucuronide (M7) diffusion extracellular to periplasm, no gene assigned.
- H+ [periplasm] + Etravarine Monohydroxylated Glucuronide (M7) [periplasm] -> H+ [cytosol] + Etravarine Monohydroxylated Glucuronide (M7) [cytosol]. Glucuronate transport in via proton symport Etravarine Monohydroxylated Glucuronide (M7), periplasmatic, no gene assigned.
- Etravarine Monohydroxylated (M1, M2, M3) [cytosol] -> Etravarine Monohydroxylated (M1, M2, M3) [periplasm]. beta-glucuronidase reaction product export Etravarine Monohydroxylated (M1  M2  M3), periplasmatic, no gene assigned.
- Etravarine Monohydroxylated (M1, M2, M3) [extracellular space] <-> Etravarine Monohydroxylated (M1, M2, M3) [periplasm]. Etravarine Monohydroxylated (M1, M2, M3) diffusion extracellular to periplasm, no gene assigned.
- Phenobarbital O-Glucuronide [extracellular space] <-> Phenobarbital O-Glucuronide [periplasm]. Phenobarbital O-Glucuronide diffusion extracellular to periplasm, no gene assigned.
- H+ [periplasm] + Phenobarbital O-Glucuronide [periplasm] -> H+ [cytosol] + Phenobarbital O-Glucuronide [cytosol]. Glucuronate transport in via proton symport Phenobarbital O-Glucuronide, periplasmatic, no gene assigned.
- P-Hydroxyphenobarbital [cytosol] -> P-Hydroxyphenobarbital [periplasm]. beta-glucuronidase reaction product export P-Hydroxyphenobarbital, periplasmatic, no gene assigned.
- P-Hydroxyphenobarbital [extracellular space] <-> P-Hydroxyphenobarbital [periplasm]. P-Hydroxyphenobarbital diffusion extracellular to periplasm, no gene assigned.
- oxalate(2-) [cytosol] -> oxalate(2-) [periplasm]. Oxalate secretion by diffusion, periplasmatic, no gene assigned.
- oxalate(2-) [extracellular space] <-> oxalate(2-) [periplasm]. oxalate(2-) diffusion extracellular to periplasm, no gene assigned.
- phenylacetate [extracellular space] <-> phenylacetate [periplasm]. phenylacetate diffusion extracellular to periplasm, no gene assigned.
- H+ [periplasm] + phenylacetate [periplasm] <-> H+ [cytosol] + phenylacetate [cytosol]. phenylacetate transport in via proton symporter, periplasmatic, no gene assigned.
- Lead [extracellular space] <-> Lead [periplasm]. Lead diffusion extracellular to periplasm, no gene assigned.
- ATP [cytosol] + H2O [cytosol] + Lead [cytosol] -> ADP [cytosol] + H+ [cytosol] + Lead [periplasm] + phosphate [cytosol]. Lead (Pb+2) ABC transporter, periplasmatic, no gene assigned.
- p-Cresol [extracellular space] <-> p-Cresol [periplasm]. p-Cresol diffusion extracellular to periplasm, no gene assigned.
- H+ [periplasm] + p-Cresol [periplasm] <-> H+ [cytosol] + p-Cresol [cytosol]. p-cresol transport via proton symport, periplasmatic, no gene assigned.
- Protoheme [extracellular space] <-> Protoheme [periplasm]. Protoheme diffusion extracellular to periplasm, no gene assigned.
- ATP [cytosol] + H2O [cytosol] + Protoheme [periplasm] -> ADP [cytosol] + H+ [cytosol] + Protoheme [cytosol] + phosphate [cytosol]. Heme transport via ABC system, periplasmatic, no gene assigned.
- L-phenylalanine [extracellular space] <-> L-phenylalanine [periplasm]. L-phenylalanine diffusion extracellular to periplasm, no gene assigned.
- H+ [periplasm] + L-phenylalanine [periplasm] -> H+ [cytosol] + L-phenylalanine [cytosol]. L-phenylalanine transport via proton symport, periplasmatic, no gene assigned.
- L-phenylalanine [periplasm] <-> L-phenylalanine [cytosol]. Transport of L-Phenylalanine  via Diffusion, periplasmatic, no gene assigned.
- 3-(3-Hydroxyphenyl)Propionate Glucuronide [extracellular space] <-> 3-(3-Hydroxyphenyl)Propionate Glucuronide [periplasm]. 3-(3-Hydroxyphenyl)Propionate Glucuronide diffusion extracellular to periplasm, no gene assigned.
- H+ [periplasm] + 3-(3-Hydroxyphenyl)Propionate Glucuronide [periplasm] -> H+ [cytosol] + 3-(3-Hydroxyphenyl)Propionate Glucuronide [cytosol]. Glucuronate transport in via proton symport 3-(3-Hydroxyphenyl)Propionate Glucuronide, periplasmatic, no gene assigned.
- p-hydroxyphenylpropionic acid [cytosol] -> p-hydroxyphenylpropionic acid [periplasm]. beta-glucuronidase reaction product export 3-(3-hydroxyphenyl)propionate, periplasmatic, no gene assigned.
- p-hydroxyphenylpropionic acid [extracellular space] <-> p-hydroxyphenylpropionic acid [periplasm]. p-hydroxyphenylpropionic acid diffusion extracellular to periplasm, no gene assigned.
- Phenacetin Glucuronide [extracellular space] <-> Phenacetin Glucuronide [periplasm]. Phenacetin Glucuronide diffusion extracellular to periplasm, no gene assigned.
- H+ [periplasm] + Phenacetin Glucuronide [periplasm] -> H+ [cytosol] + Phenacetin Glucuronide [cytosol]. Glucuronate transport in via proton symport Phenacetin Glucuronide, periplasmatic, no gene assigned.
- Pimelate [extracellular space] <-> Pimelate [periplasm]. Pimelate diffusion extracellular to periplasm, no gene assigned.
- Pimelate [periplasm] <-> Pimelate [cytosol]. pimelate transport via diffusion, reversible, periplasmatic, no gene assigned.
- ATP [cytosol] + H2O [cytosol] + phosphate [periplasm] -> ADP [cytosol] + H+ [cytosol] + 2 phosphate [cytosol]. phosphate transport via ABC system, periplasmatic, no gene assigned.
- H+ [periplasm] + phosphate [periplasm] -> H+ [cytosol] + phosphate [cytosol]. PIt6b irreversible, periplasmatic, no gene assigned.
- 3 Sodium [periplasm] + phosphate [periplasm] -> 3 Sodium [cytosol] + phosphate [cytosol]. PIt7ir, periplasmatic, no gene assigned.
- phosphate [extracellular space] <-> phosphate [periplasm]. hydrogenphosphate diffusion extracellular to periplasm, no gene assigned.
- (R)-Pantothenate [extracellular space] <-> (R)-Pantothenate [periplasm]. (R)-Pantothenate diffusion extracellular to periplasm, no gene assigned.
- Sodium [periplasm] + (R)-Pantothenate [periplasm] -> Sodium [cytosol] + (R)-Pantothenate [cytosol]. Pantothenate sodium symporter, periplasmatic, no gene assigned.
- H+ [cytosol] + Propionate [cytosol] <-> H+ [periplasm] + Propionate [periplasm]. Propionate transport via proton symport reversible, periplasmatic, no gene assigned.
- Propionate [extracellular space] <-> Propionate [periplasm]. propionate diffusion extracellular to periplasm, no gene assigned.
- Diphosphate [cytosol] -> Diphosphate [periplasm]. Diphosphate exporter, periplasmatic, no gene assigned.
- Diphosphate [extracellular space] <-> Diphosphate [periplasm]. Diphosphate diffusion extracellular to periplasm, no gene assigned.
- Phenylpropanoate [extracellular space] <-> Phenylpropanoate [periplasm]. Phenylpropanoate diffusion extracellular to periplasm, no gene assigned.
- H+ [periplasm] + Phenylpropanoate [periplasm] <-> H+ [cytosol] + Phenylpropanoate [cytosol]. 3-phenylpropionate transport via proton symport, reversible, periplasmatic, no gene assigned.
- Probenecid Acyl Beta-D-Glucuronide [extracellular space] <-> Probenecid Acyl Beta-D-Glucuronide [periplasm]. Probenecid Acyl Beta-D-Glucuronide diffusion extracellular to periplasm, no gene assigned.
- H+ [periplasm] + Probenecid Acyl Beta-D-Glucuronide [periplasm] -> H+ [cytosol] + Probenecid Acyl Beta-D-Glucuronide [cytosol]. Glucuronate transport in via proton symport Probenecid Acyl Beta-D-Glucuronide, periplasmatic, no gene assigned.
- Probenecid [cytosol] -> Probenecid [periplasm]. beta-glucuronidase reaction product export Probenecid, periplasmatic, no gene assigned.
- Probenecid [extracellular space] <-> Probenecid [periplasm]. Probenecid diffusion extracellular to periplasm, no gene assigned.
- Prontosil Glucuronide [extracellular space] <-> Prontosil Glucuronide [periplasm]. Prontosil Glucuronide diffusion extracellular to periplasm, no gene assigned.
- H+ [periplasm] + Prontosil Glucuronide [periplasm] -> H+ [cytosol] + Prontosil Glucuronide [cytosol]. Glucuronate transport in via proton symport Prontosil Glucuronide, periplasmatic, no gene assigned.
- Prontosil [cytosol] -> Prontosil [periplasm]. beta-glucuronidase reaction product export Prontosil, periplasmatic, no gene assigned.
- Prontosil [extracellular space] <-> Prontosil [periplasm]. Prontosil diffusion extracellular to periplasm, no gene assigned.
- Propranolol Glucuronide [extracellular space] <-> Propranolol Glucuronide [periplasm]. Propranolol Glucuronide diffusion extracellular to periplasm, no gene assigned.
- H+ [periplasm] + Propranolol Glucuronide [periplasm] -> H+ [cytosol] + Propranolol Glucuronide [cytosol]. Glucuronate transport in via proton symport Propranolol Glucuronide, periplasmatic, no gene assigned.
- Propranolol [cytosol] -> Propranolol [periplasm]. beta-glucuronidase reaction product export Propranolol, periplasmatic, no gene assigned.
- Propranolol [extracellular space] <-> Propranolol [periplasm]. Propranolol diffusion extracellular to periplasm, no gene assigned.
- L-proline [extracellular space] <-> L-proline [periplasm]. L-proline diffusion extracellular to periplasm, no gene assigned.
- L-proline [periplasm] <-> L-proline [cytosol]. Transport of Proline via Pat4, periplasmatic, no gene assigned.
- ATP [cytosol] + H2O [cytosol] + L-proline [periplasm] -> ADP [cytosol] + H+ [cytosol] + phosphate [cytosol] + L-proline [cytosol]. L-proline transport via ABC system, periplasmatic, no gene assigned.
- H+ [periplasm] + L-proline [periplasm] -> H+ [cytosol] + L-proline [cytosol]. L proline transport in via proton symport, periplasmatic, no gene assigned.
- Sodium [periplasm] + L-proline [periplasm] -> Sodium [cytosol] + L-proline [cytosol]. Na+/Proline-L Symporter, periplasmatic, no gene assigned.
- Paroxetine Mii Glucuronide [extracellular space] <-> Paroxetine Mii Glucuronide [periplasm]. Paroxetine Mii Glucuronide diffusion extracellular to periplasm, no gene assigned.
- H+ [periplasm] + Paroxetine Mii Glucuronide [periplasm] -> H+ [cytosol] + Paroxetine Mii Glucuronide [cytosol]. Glucuronate transport in via proton symport Paroxetine Mii Glucuronide, periplasmatic, no gene assigned.
- Paroxetine Mii [cytosol] -> Paroxetine Mii [periplasm]. beta-glucuronidase reaction product export Paroxetine Mii, periplasmatic, no gene assigned.
- Paroxetine Mii [extracellular space] <-> Paroxetine Mii [periplasm]. Paroxetine Mii diffusion extracellular to periplasm, no gene assigned.
- Paroxetine Mi Glucuronide [extracellular space] <-> Paroxetine Mi Glucuronide [periplasm]. Paroxetine Mi Glucuronide diffusion extracellular to periplasm, no gene assigned.
- H+ [periplasm] + Paroxetine Mi Glucuronide [periplasm] -> H+ [cytosol] + Paroxetine Mi Glucuronide [cytosol]. Glucuronate transport in via proton symport Paroxetine Mi Glucuronide, periplasmatic, no gene assigned.
- Paroxetine Mi [cytosol] -> Paroxetine Mi [periplasm]. beta-glucuronidase reaction product export Paroxetine Mi, periplasmatic, no gene assigned.
- Paroxetine Mi [extracellular space] <-> Paroxetine Mi [periplasm]. Paroxetine Mi diffusion extracellular to periplasm, no gene assigned.
- pitavastatin-glucuronide [extracellular space] <-> pitavastatin-glucuronide [periplasm]. pitavastatin-glucuronide diffusion extracellular to periplasm, no gene assigned.
- H+ [periplasm] + pitavastatin-glucuronide [periplasm] -> H+ [cytosol] + pitavastatin-glucuronide [cytosol]. Glucuronate transport in via proton symport pitavastatin-glucuronide, periplasmatic, no gene assigned.
- pitavastatin [cytosol] -> pitavastatin [periplasm]. beta-glucuronidase reaction product export pitavastatin, periplasmatic, no gene assigned.
- pitavastatin [extracellular space] <-> pitavastatin [periplasm]. pitavastatin diffusion extracellular to periplasm, no gene assigned.
- pravastatin glucuronide [extracellular space] <-> pravastatin glucuronide [periplasm]. pravastatin glucuronide diffusion extracellular to periplasm, no gene assigned.
- H+ [periplasm] + pravastatin glucuronide [periplasm] -> H+ [cytosol] + pravastatin glucuronide [cytosol]. Glucuronate transport in via proton symport pravastatin glucuronide, periplasmatic, no gene assigned.
- pravastatin [cytosol] -> pravastatin [periplasm]. beta-glucuronidase reaction product export pravastatin, periplasmatic, no gene assigned.
- pravastatin [extracellular space] <-> pravastatin [periplasm]. pravastatin diffusion extracellular to periplasm, no gene assigned.
- Pyridoxamine [extracellular space] <-> Pyridoxamine [periplasm]. Pyridoxamine diffusion extracellular to periplasm, no gene assigned.
- ATP [cytosol] + H2O [cytosol] + Pyridoxamine [periplasm] -> ADP [cytosol] + H+ [cytosol] + phosphate [cytosol] + Pyridoxamine [cytosol]. Pyridoxamine transport via ECF transporter, periplasmatic, no gene assigned.
- Pyridoxine [extracellular space] <-> Pyridoxine [periplasm]. Pyridoxine diffusion extracellular to periplasm, no gene assigned.
- ATP [cytosol] + H2O [cytosol] + Pyridoxine [periplasm] -> ADP [cytosol] + H+ [cytosol] + phosphate [cytosol] + Pyridoxine [cytosol]. Pyridoxine transport via ECF transporter, periplasmatic, no gene assigned.
- Pyridoxal [extracellular space] <-> Pyridoxal [periplasm]. Pyridoxal diffusion extracellular to periplasm, no gene assigned.
- ATP [cytosol] + H2O [cytosol] + Pyridoxal [periplasm] -> ADP [cytosol] + H+ [cytosol] + phosphate [cytosol] + Pyridoxal [cytosol]. Pyridoxal transport via ECF transporter, periplasmatic, no gene assigned.
- Lactam N-Glucuronide Of R406 [extracellular space] <-> Lactam N-Glucuronide Of R406 [periplasm]. Lactam N-Glucuronide Of R406 diffusion extracellular to periplasm, no gene assigned.
- H+ [periplasm] + Lactam N-Glucuronide Of R406 [periplasm] -> H+ [cytosol] + Lactam N-Glucuronide Of R406 [cytosol]. Glucuronate transport in via proton symport Lactam N-Glucuronide Of R406, periplasmatic, no gene assigned.
- R406 [cytosol] -> R406 [periplasm]. beta-glucuronidase reaction product export R406, periplasmatic, no gene assigned.
- R406 [extracellular space] <-> R406 [periplasm]. R406 diffusion extracellular to periplasm, no gene assigned.
- Glucuronide R529 [extracellular space] <-> Glucuronide R529 [periplasm]. Glucuronide R529 diffusion extracellular to periplasm, no gene assigned.
- H+ [periplasm] + Glucuronide R529 [periplasm] -> H+ [cytosol] + Glucuronide R529 [cytosol]. Glucuronate transport in via proton symport Glucuronide R529, periplasmatic, no gene assigned.
- R529 [cytosol] -> R529 [periplasm]. beta-glucuronidase reaction product export R529, periplasmatic, no gene assigned.
- R529 [extracellular space] <-> R529 [periplasm]. R529 diffusion extracellular to periplasm, no gene assigned.
- R788 (Fostamatinib) [extracellular space] <-> R788 (Fostamatinib) [periplasm]. R788 (Fostamatinib) diffusion extracellular to periplasm, no gene assigned.
- regorafenib-N-ß-glucuronide [extracellular space] <-> regorafenib-N-ß-glucuronide [periplasm]. regorafenib-N-?î?Ö-glucuronide diffusion extracellular to periplasm, no gene assigned.
- H+ [periplasm] + regorafenib-N-ß-glucuronide [periplasm] -> H+ [cytosol] + regorafenib-N-ß-glucuronide [cytosol]. Glucuronate transport in via proton symport regorafenib-glucuronide, periplasmatic, no gene assigned.
- Regorafenib [cytosol] -> Regorafenib [periplasm]. beta-glucuronidase reaction product export regorafenib, periplasmatic, no gene assigned.
- Regorafenib [extracellular space] <-> Regorafenib [periplasm]. Regorafenib diffusion extracellular to periplasm, no gene assigned.
- Repaglinide Acyl-Beta-D-Glucuronide [extracellular space] <-> Repaglinide Acyl-Beta-D-Glucuronide [periplasm]. Repaglinide Acyl-Beta-D-Glucuronide diffusion extracellular to periplasm, no gene assigned.
- H+ [periplasm] + Repaglinide Acyl-Beta-D-Glucuronide [periplasm] -> H+ [cytosol] + Repaglinide Acyl-Beta-D-Glucuronide [cytosol]. Glucuronate transport in via proton symport Repaglinide Acyl-Beta-D-Glucuronide, periplasmatic, no gene assigned.
- Repaglinide [cytosol] -> Repaglinide [periplasm]. beta-glucuronidase reaction product export Repaglinide, periplasmatic, no gene assigned.
- Repaglinide [extracellular space] <-> Repaglinide [periplasm]. Repaglinide diffusion extracellular to periplasm, no gene assigned.
- Riboflavin [extracellular space] <-> Riboflavin [periplasm]. Riboflavin diffusion extracellular to periplasm, no gene assigned.
- H+ [periplasm] + Riboflavin [periplasm] <-> H+ [cytosol] + Riboflavin [cytosol]. riboflavin transport in via proton symport reversible, periplasmatic, no gene assigned.
- D-ribose [extracellular space] <-> D-ribose [periplasm]. D-ribose diffusion extracellular to periplasm, no gene assigned.
- ATP [cytosol] + H2O [cytosol] + D-ribose [periplasm] -> ADP [cytosol] + H+ [cytosol] + phosphate [cytosol] + D-ribose [cytosol]. D-ribose transport via ABC system, periplasmatic (EC 3.6.3.17), no gene assigned.
- ATP [cytosol] + H2O [cytosol] + D-ribose [cytosol] -> ADP [cytosol] + H+ [cytosol] + phosphate [cytosol] + D-ribose [periplasm]. D-ribose transport out via ABC system, periplasmatic, no gene assigned.
- SKF 104557 Carbamyl Glucuronide [extracellular space] <-> SKF 104557 Carbamyl Glucuronide [periplasm]. SKF 104557 Carbamyl Glucuronide diffusion extracellular to periplasm, no gene assigned.
- H+ [periplasm] + SKF 104557 Carbamyl Glucuronide [periplasm] -> H+ [cytosol] + SKF 104557 Carbamyl Glucuronide [cytosol]. Glucuronate transport in via proton symport SKF 104557 Carbamyl Glucuronide, periplasmatic, no gene assigned.
- SKF 104557 (N-Despropyl Ropinirole) [cytosol] -> SKF 104557 (N-Despropyl Ropinirole) [periplasm]. beta-glucuronidase reaction product export SKF 104557  (N-Despropyl Ropinirole), periplasmatic, no gene assigned.
- SKF 104557 (N-Despropyl Ropinirole) [extracellular space] <-> SKF 104557 (N-Despropyl Ropinirole) [periplasm]. SKF 104557  (N-Despropyl Ropinirole) diffusion extracellular to periplasm, no gene assigned.
- SKF 96990 Glucuronide [extracellular space] <-> SKF 96990 Glucuronide [periplasm]. SKF 96990 Glucuronide diffusion extracellular to periplasm, no gene assigned.
- H+ [periplasm] + SKF 96990 Glucuronide [periplasm] -> H+ [cytosol] + SKF 96990 Glucuronide [cytosol]. Glucuronate transport in via proton symport SKF 96990 Glucuronide, periplasmatic, no gene assigned.
- SKF 96990 [cytosol] -> SKF 96990 [periplasm]. beta-glucuronidase reaction product export SKF 96990, periplasmatic, no gene assigned.
- SKF 96990 [extracellular space] <-> SKF 96990 [periplasm]. SKF 96990 diffusion extracellular to periplasm, no gene assigned.
- SKF 89124 Glucuronide [extracellular space] <-> SKF 89124 Glucuronide [periplasm]. SKF 89124 Glucuronide diffusion extracellular to periplasm, no gene assigned.
- H+ [periplasm] + SKF 89124 Glucuronide [periplasm] -> H+ [cytosol] + SKF 89124 Glucuronide [cytosol]. Glucuronate transport in via proton symport SKF 89124 Glucuronide, periplasmatic, no gene assigned.
- Hydroxy Ropinirole [cytosol] -> Hydroxy Ropinirole [periplasm]. beta-glucuronidase reaction product export Hydroxy Ropinirole, periplasmatic, no gene assigned.
- Hydroxy Ropinirole [extracellular space] <-> Hydroxy Ropinirole [periplasm]. Hydroxy Ropinirole diffusion extracellular to periplasm, no gene assigned.
- rosuvastatin-glucuronide [extracellular space] <-> rosuvastatin-glucuronide [periplasm]. rosuvastatin-glucuronide diffusion extracellular to periplasm, no gene assigned.
- H+ [periplasm] + rosuvastatin-glucuronide [periplasm] -> H+ [cytosol] + rosuvastatin-glucuronide [cytosol]. Glucuronate transport in via proton symport rosuvastatin-glucuronide, periplasmatic, no gene assigned.
- rosuvastatin [cytosol] -> rosuvastatin [periplasm]. beta-glucuronidase reaction product export rosuvastatin, periplasmatic, no gene assigned.
- rosuvastatin [extracellular space] <-> rosuvastatin [periplasm]. rosuvastatin diffusion extracellular to periplasm, no gene assigned.
- R-6-Hydroxywarfarin Glucuronate [extracellular space] <-> R-6-Hydroxywarfarin Glucuronate [periplasm]. R-6-Hydroxywarfarin Glucuronate diffusion extracellular to periplasm, no gene assigned.
- R-6-Hydroxywarfarin Glucuronate [periplasm] + H+ [periplasm] -> R-6-Hydroxywarfarin Glucuronate [cytosol] + H+ [cytosol]. Glucuronate transport in via proton symport R-6-Hydroxywarfarin Glucuronate, periplasmatic, no gene assigned.
- R-6-Hydroxywarfarin [cytosol] -> R-6-Hydroxywarfarin [periplasm]. beta-glucuronidase reaction product export R-6-Hydroxywarfarin, periplasmatic, no gene assigned.
- R-6-Hydroxywarfarin [extracellular space] <-> R-6-Hydroxywarfarin [periplasm]. R-6-Hydroxywarfarin diffusion extracellular to periplasm, no gene assigned.
- R-7-Hydroxy Warfarin Glucuronate [extracellular space] <-> R-7-Hydroxy Warfarin Glucuronate [periplasm]. R-7-Hydroxy Warfarin Glucuronate diffusion extracellular to periplasm, no gene assigned.
- R-7-Hydroxy Warfarin Glucuronate [periplasm] + H+ [periplasm] -> R-7-Hydroxy Warfarin Glucuronate [cytosol] + H+ [cytosol]. Glucuronate transport in via proton symport R-7-Hydroxy Warfarin Glucuronate, periplasmatic, no gene assigned.
- R-7-Hydroxywarfarin [cytosol] -> R-7-Hydroxywarfarin [periplasm]. beta-glucuronidase reaction product export R-7-Hydroxywarfarin, periplasmatic, no gene assigned.
- R-7-Hydroxywarfarin [extracellular space] <-> R-7-Hydroxywarfarin [periplasm]. R-7-Hydroxywarfarin diffusion extracellular to periplasm, no gene assigned.
- R-8-Hydroxywarfarin Glucuronate [extracellular space] <-> R-8-Hydroxywarfarin Glucuronate [periplasm]. R-8-Hydroxywarfarin Glucuronate diffusion extracellular to periplasm, no gene assigned.
- R-8-Hydroxywarfarin Glucuronate [periplasm] + H+ [periplasm] -> R-8-Hydroxywarfarin Glucuronate [cytosol] + H+ [cytosol]. Glucuronate transport in via proton symport R-8-Hydroxywarfarin Glucuronate, periplasmatic, no gene assigned.
- R-8-Hydroxywarfarin [cytosol] -> R-8-Hydroxywarfarin [periplasm]. beta-glucuronidase reaction product export R-8-Hydroxywarfarin, periplasmatic, no gene assigned.
- R-8-Hydroxywarfarin [extracellular space] <-> R-8-Hydroxywarfarin [periplasm]. R-8-Hydroxywarfarin diffusion extracellular to periplasm, no gene assigned.
- Salicin [extracellular space] <-> Salicin [periplasm]. Salicin diffusion extracellular to periplasm, no gene assigned.
- Phosphoenolpyruvate [cytosol] + Salicin [periplasm] -> Pyruvate [cytosol] + Salicin 6-phosphate [cytosol]. salicin transport via PEP:Pyr PTS, periplasmatic, no gene assigned.
- D-glucitol [extracellular space] <-> D-glucitol [periplasm]. D-glucitol diffusion extracellular to periplasm, no gene assigned.
- Phosphoenolpyruvate [cytosol] + D-glucitol [periplasm] -> Pyruvate [cytosol] + D-Sorbitol 6-phosphate [cytosol]. D sorbitol transport via PEPPyr PTS, periplasmatic, no gene assigned.
- Sb-611855 (Intermediate Of M3) [cytosol] -> Sb-611855 (Intermediate Of M3) [periplasm]. beta-glucuronidase reaction product export Sb-611855 (Intermediate Of M3), periplasmatic, no gene assigned.
- Sb-611855 (Intermediate Of M3) [extracellular space] <-> Sb-611855 (Intermediate Of M3) [periplasm]. Sb-611855 (Intermediate Of M3) diffusion extracellular to periplasm, no gene assigned.
- Sb_Y (Intermediate Of M4) [cytosol] -> Sb_Y (Intermediate Of M4) [periplasm]. beta-glucuronidase reaction product export Sb_Y (Intermediate Of M4), periplasmatic, no gene assigned.
- Sb_Y (Intermediate Of M4) [extracellular space] <-> Sb_Y (Intermediate Of M4) [periplasm]. Sb_Y (Intermediate Of M4) diffusion extracellular to periplasm, no gene assigned.
- SCH 488128 [extracellular space] <-> SCH 488128 [periplasm]. SCH 488128 diffusion extracellular to periplasm, no gene assigned.
- H+ [periplasm] + SCH 488128 [periplasm] -> H+ [cytosol] + SCH 488128 [cytosol]. Glucuronate transport in via proton symport SCH 488128, periplasmatic, no gene assigned.
- SCH 57871 Glucuronide [extracellular space] <-> SCH 57871 Glucuronide [periplasm]. SCH 57871 Glucuronide diffusion extracellular to periplasm, no gene assigned.

Subsystem: Transport, periplasmatic